One subsystem of AGORA2 Gea obscuriglobus UQM 2246, a genome-scale metabolic model of Gea obscuriglobus UQM 2246, version 2.01: 204 reactions.
Reactions are grouped by the subsystem they have in other AGORA2 strains.

1. (S)-propane-1,2-diol diffusion extracellular to periplasm
   (S)-propane-1,2-diol [extracellular] <-> (S)-propane-1,2-diol [periplasm]

2. S-Propane-1,2-diol facilitated transport, periplasmatic
   (S)-propane-1,2-diol [periplasm] <-> (S)-propane-1,2-diol [cytoplasm]

3. meso-2,6-Diaminoheptanedioate diffusion extracellular to periplasm
   meso-2,6-Diaminoheptanedioate [extracellular] <-> meso-2,6-Diaminoheptanedioate [periplasm]

4. M-diaminopimelic acid ABC transport, periplasmatic
   meso-2,6-Diaminoheptanedioate [periplasm] + ATP [cytoplasm] + H2O [cytoplasm] -> meso-2,6-Diaminoheptanedioate [cytoplasm] + ADP [cytoplasm] + H+ [cytoplasm] + phosphate [cytoplasm]

5. 2-Hydroxyphenylacetate diffusion extracellular to periplasm
   2-Hydroxyphenylacetate [extracellular] <-> 2-Hydroxyphenylacetate [periplasm]

6. 2-Hydroxyphenylacetate transport in via proton symport reversible, periplasmatic
   2-Hydroxyphenylacetate [periplasm] + H+ [periplasm] <-> 2-Hydroxyphenylacetate [cytoplasm] + H+ [cytoplasm]

7. 4-hydroxybenzoate diffusion extracellular to periplasm
   4-hydroxybenzoate [extracellular] <-> 4-hydroxybenzoate [periplasm]

8. 4-Hydroxybenzoate transport via proton symport, periplasmatic
   4-hydroxybenzoate [periplasm] + H+ [periplasm] <-> 4-hydroxybenzoate [cytoplasm] + H+ [cytoplasm]

9. 5-aminosalicylic acid (Mesalamine) diffusion extracellular to periplasm
   5-Aminosalicylic Acid (Mesalamine) [extracellular] <-> 5-Aminosalicylic Acid (Mesalamine) [periplasm]

10. 5-aminosalicylic acid permease, periplasmatic
   5-Aminosalicylic Acid (Mesalamine) [periplasm] <-> 5-Aminosalicylic Acid (Mesalamine) [cytoplasm]

11. 7-Aminoclonazepam diffusion extracellular to periplasm
   7-Aminoclonazepam [extracellular] <-> 7-Aminoclonazepam [periplasm]

12. 7-Aminoclonazepam transport, reversible, hypothetical reaction, periplasmatic
   7-Aminoclonazepam [periplasm] <-> 7-Aminoclonazepam [cytoplasm]

13. N-Acetyl-5-Aminosalicylic Acid permease, periplasmatic
   N-Acetyl-5-Aminosalicylic Acid [cytoplasm] <-> N-Acetyl-5-Aminosalicylic Acid [periplasm]

14. N-Acetyl-5-Aminosalicylic Acid diffusion extracellular to periplasm
   N-Acetyl-5-Aminosalicylic Acid [extracellular] <-> N-Acetyl-5-Aminosalicylic Acid [periplasm]

15. N-acetyl-D-glucosamine diffusion extracellular to periplasm
   N-acetyl-D-glucosamine [extracellular] <-> N-acetyl-D-glucosamine [periplasm]

16. N-Acetyl-D-glucosamine transport via PEP:Pyr PTS, periplasmatic
   N-acetyl-D-glucosamine [periplasm] + Phosphoenolpyruvate [cytoplasm] -> N-acetyl-D-glucosamine 6-phosphate(2-) [cytoplasm] + Pyruvate [cytoplasm]

17. N-Acetylisoniazid permease, periplasmatic
   N-Acetylisoniazid [cytoplasm] <-> N-Acetylisoniazid [periplasm]

18. N-Acetylisoniazid diffusion extracellular to periplasm
   N-Acetylisoniazid [extracellular] <-> N-Acetylisoniazid [periplasm]

19. Adenosine diffusion extracellular to periplasm
   Adenosine [extracellular] <-> Adenosine [periplasm]

20. Adenosine Transport Cnt3, periplasmatic
   Adenosine [periplasm] + H+ [periplasm] <-> Adenosine [cytoplasm] + H+ [cytoplasm]

21. Adenosylcobalamin diffusion extracellular to periplasm
   Adenosylcobalamin [extracellular] <-> Adenosylcobalamin [periplasm]

22. Adenosylcobalamin transport via ABC system, periplasmatic
   Adenosylcobalamin [periplasm] + ATP [cytoplasm] + H2O [cytoplasm] -> Adenosylcobalamin [cytoplasm] + ADP [cytoplasm] + H+ [cytoplasm] + phosphate [cytoplasm]

23. D-alanine diffusion extracellular to periplasm
   D-alanine [extracellular] <-> D-alanine [periplasm]

24. D-Alanine Transport via Proton Symport, periplasmatic
   D-alanine [periplasm] + H+ [periplasm] <-> D-alanine [cytoplasm] + H+ [cytoplasm]

25. 7-Amino Nitrozepam diffusion extracellular to periplasm
   7-Amino Nitrozepam [extracellular] <-> 7-Amino Nitrozepam [periplasm]

26. 7-Amino Nitrozepam transport, reversible, hypothetical reaction, periplasmatic
   7-Amino Nitrozepam [periplasm] <-> 7-Amino Nitrozepam [cytoplasm]

27. Arbutin diffusion extracellular to periplasm
   Arbutin [extracellular] <-> Arbutin [periplasm]

28. arbutin transport via PEP:Pyr PTS, periplasmatic
   Arbutin [periplasm] + Phosphoenolpyruvate [cytoplasm] -> Arbutin 6-phosphate [cytoplasm] + Pyruvate [cytoplasm]

29. arsenite diffusion extracellular to periplasm
   arsenite [extracellular] <-> arsenite [periplasm]

30. arsenite transport via diffusion, periplasmatic
   arsenite [periplasm] <-> arsenite [cytoplasm]

31. arsenate diffusion extracellular to periplasm
   arsenate [extracellular] <-> arsenate [periplasm]

32. Arsenate transport via permease, periplasmatic
   arsenate [periplasm] <-> arsenate [cytoplasm]

33. calcium(2+) diffusion extracellular to periplasm, EC 3.6.3.8
   calcium(2+) [extracellular] <-> calcium(2+) [periplasm]

34. Calcium transport via proton antiport, irreversible, periplasmatic
   calcium(2+) [periplasm] + H+ [cytoplasm] -> calcium(2+) [cytoplasm] + H+ [periplasm]

35. Cob(I)alamin diffusion extracellular to periplasm
   Cob(I)alamin [extracellular] <-> Cob(I)alamin [periplasm]

36. Cob(1)alamin transport via ABC system, periplasmatic, EC 3.6.3.33
   ATP [cytoplasm] + Cob(I)alamin [periplasm] + H2O [cytoplasm] -> ADP [cytoplasm] + Cob(I)alamin [cytoplasm] + H+ [cytoplasm] + phosphate [cytoplasm]

37. Cob(II)alamin diffusion extracellular to periplasm
   Cob(II)alamin [extracellular] <-> Cob(II)alamin [periplasm]

38. Cob(II)alamin transport via ABC system, periplasmatic
   ATP [cytoplasm] + Cob(II)alamin [periplasm] + H2O [cytoplasm] -> ADP [cytoplasm] + Cob(II)alamin [cytoplasm] + H+ [cytoplasm] + phosphate [cytoplasm]

39. cadmium transport out via ABC system, periplasmatic
   ATP [cytoplasm] + Cadmium [cytoplasm] + H2O [cytoplasm] -> ADP [cytoplasm] + Cadmium [periplasm] + H+ [cytoplasm] + phosphate [cytoplasm]

40. cadmium transport out via antiport, reversible, periplasmatic
   Cadmium [cytoplasm] + H+ [periplasm] + potassium [periplasm] <-> Cadmium [periplasm] + H+ [cytoplasm] + potassium [cytoplasm]

41. Cadmium diffusion extracellular to periplasm
   Cadmium [extracellular] <-> Cadmium [periplasm]

42. potassium transport via uniport reversible (facilitated diffusion), periplasmatic
   potassium [periplasm] <-> potassium [cytoplasm]

43. ZN2t4, periplasmatic
   H+ [periplasm] + potassium [periplasm] + Zinc [cytoplasm] <-> H+ [cytoplasm] + potassium [cytoplasm] + Zinc [periplasm]

44. Zinc diffusion extracellular to periplasm
   Zinc [extracellular] <-> Zinc [periplasm]

45. Chloramphenicol diffusion extracellular to periplasm
   Chloramphenicol [extracellular] <-> Chloramphenicol [periplasm]

46. Chloramphenicol transport, reversible, hypothetical reaction, periplasmatic
   Chloramphenicol [periplasm] <-> Chloramphenicol [cytoplasm]

47. Chloride diffusion extracellular to periplasm
   Chloride [extracellular] <-> Chloride [periplasm]

48. Major Facilitator(MFS) TCDB:2.A.1.14.6, periplasmatic
   Chloride [periplasm] <-> Chloride [cytoplasm]

49. carbon dioxide diffusion extracellular to periplasm
   CO2 [extracellular] <-> CO2 [periplasm]

50. CO2 Transporter via Diffusion, periplasmatic
   CO2 [periplasm] <-> CO2 [cytoplasm]

51. Co2+ diffusion extracellular to periplasm
   Co2+ [extracellular] <-> Co2+ [periplasm]

52. cobalt transport in/out via permease (no H+), periplasmatic
   Co2+ [cytoplasm] <-> Co2+ [periplasm]

53. Cu2+ diffusion extracellular to periplasm
   Cu2+ [extracellular] <-> Cu2+ [periplasm]

54. Copper transport via ABC system, periplasmatic
   ATP [cytoplasm] + Cu2+ [periplasm] + H2O [cytoplasm] -> ADP [cytoplasm] + Cu2+ [cytoplasm] + H+ [cytoplasm] + phosphate [cytoplasm]

55. Copper export via ATPase, periplasmatic
   ATP [cytoplasm] + Cu2+ [cytoplasm] + H2O [cytoplasm] -> ADP [cytoplasm] + Cu2+ [periplasm] + H+ [cytoplasm] + phosphate [cytoplasm]

56. Cytidine diffusion extracellular to periplasm
   Cytidine [extracellular] <-> Cytidine [periplasm]

57. Cytidine Transport in via Proton Symport, Reversible, periplasmatic
   Cytidine [periplasm] + H+ [periplasm] <-> Cytidine [cytoplasm] + H+ [cytoplasm]

58. Clonazepam diffusion extracellular to periplasm
   Clonazepam [extracellular] <-> Clonazepam [periplasm]

59. Clonazepam transport, reversible, hypothetical reaction, periplasmatic
   Clonazepam [periplasm] <-> Clonazepam [cytoplasm]

60. 2-deoxyadenosine diffusion extracellular to periplasm
   2-deoxyadenosine [extracellular] <-> 2-deoxyadenosine [periplasm]

61. deoxyadenosine transport in via proton symport reversible, periplasmatic
   2-deoxyadenosine [periplasm] + H+ [periplasm] <-> 2-deoxyadenosine [cytoplasm] + H+ [cytoplasm]

62. Deoxycytidine diffusion extracellular to periplasm
   Deoxycytidine [extracellular] <-> Deoxycytidine [periplasm]

63. deoxycytidine transport in via proton symport reversible, periplasmatic
   Deoxycytidine [periplasm] + H+ [periplasm] <-> Deoxycytidine [cytoplasm] + H+ [cytoplasm]

64. Gemcitabine diffusion extracellular to periplasm
   Gemcitabine [extracellular] <-> Gemcitabine [periplasm]

65. Gemcitabine (2,2-difluorodeoxycytidine) Purine nucleoside ABC transporter, periplasmatic
   ATP [cytoplasm] + Gemcitabine [periplasm] + H2O [cytoplasm] -> ADP [cytoplasm] + Gemcitabine [cytoplasm] + H+ [cytoplasm] + phosphate [cytoplasm]

66. 2,2-Difluorodeoxyuridine export, periplasmatic
   2,2-Difluorodeoxyuridine [cytoplasm] -> 2,2-Difluorodeoxyuridine [periplasm]

67. 2,2-Difluorodeoxyuridine diffusion extracellular to periplasm
   2,2-Difluorodeoxyuridine [extracellular] <-> 2,2-Difluorodeoxyuridine [periplasm]

68. Deoxyguanosine diffusion extracellular to periplasm
   Deoxyguanosine [extracellular] <-> Deoxyguanosine [periplasm]

69. deoxyguanosine transport in via proton symport, periplasmatic
   Deoxyguanosine [periplasm] + H+ [periplasm] -> Deoxyguanosine [cytoplasm] + H+ [cytoplasm]

70. Deoxyinosine diffusion extracellular to periplasm
   Deoxyinosine [extracellular] <-> Deoxyinosine [periplasm]

71. deoxyinosine transport in via proton symport, periplasmatic
   Deoxyinosine [periplasm] + H+ [periplasm] -> Deoxyinosine [cytoplasm] + H+ [cytoplasm]

72. 2-deoxy-D-ribose diffusion extracellular to periplasm
   2-deoxy-D-ribose [extracellular] <-> 2-deoxy-D-ribose [periplasm]

73. Deoxyribose transport via ABC system, periplasmatic
   ATP [cytoplasm] + 2-deoxy-D-ribose [periplasm] + H2O [cytoplasm] -> ADP [cytoplasm] + 2-deoxy-D-ribose [cytoplasm] + H+ [cytoplasm] + phosphate [cytoplasm]

74. Deoxyuridine diffusion extracellular to periplasm
   Deoxyuridine [extracellular] <-> Deoxyuridine [periplasm]

75. deoxyuridine transport in via proton symport, periplasmatic
   Deoxyuridine [periplasm] + H+ [periplasm] -> Deoxyuridine [cytoplasm] + H+ [cytoplasm]

76. Fe2+ diffusion extracellular to periplasm
   Fe2+ [extracellular] <-> Fe2+ [periplasm]

77. iron (II) transport via ABC system, periplasmatic
   ATP [cytoplasm] + Fe2+ [periplasm] + H2O [cytoplasm] -> ADP [cytoplasm] + Fe2+ [cytoplasm] + H+ [cytoplasm] + phosphate [cytoplasm]

78. Fe3+ diffusion extracellular to periplasm
   Fe3+ [extracellular] <-> Fe3+ [periplasm]

79. iron (III) transport via ABC system, periplasmatic, EC 3.6.3.30
   ATP [cytoplasm] + Fe3+ [periplasm] + H2O [cytoplasm] -> ADP [cytoplasm] + Fe3+ [cytoplasm] + H+ [cytoplasm] + phosphate [cytoplasm]

80. Folate diffusion extracellular to periplasm
   Folate [extracellular] <-> Folate [periplasm]

81. FOLt, periplasmatic
   Folate [periplasm] + H+ [periplasm] <-> Folate [cytoplasm] + H+ [cytoplasm]

82. D-Fructose diffusion extracellular to periplasm
   D-Fructose [extracellular] <-> D-Fructose [periplasm]

83. D-fructose transport via PEP:Pyr PTS, periplasmatic
   D-Fructose [periplasm] + Phosphoenolpyruvate [cytoplasm] -> D-Fructose 1-phosphate [cytoplasm] + Pyruvate [cytoplasm]

84. galactitol diffusion extracellular to periplasm
   galactitol [extracellular] <-> galactitol [periplasm]

85. Galactitol transport via PEP:Pyr PTS, periplasmatic
   galactitol [periplasm] + Phosphoenolpyruvate [cytoplasm] -> Galactitol 1-phosphate [cytoplasm] + Pyruvate [cytoplasm]

86. galacturonate transport in via proton symport, periplasmatic
   D-Galacturonate [cytoplasm] + H+ [cytoplasm] <-> D-Galacturonate [periplasm] + H+ [periplasm]

87. D-Galacturonate diffusion extracellular to periplasm
   D-Galacturonate [extracellular] <-> D-Galacturonate [periplasm]

88. D-Galactose diffusion extracellular to periplasm
   D-Galactose [extracellular] <-> D-Galactose [periplasm]

89. D-galactose transport via ABC system, periplasmatic, EC 3.6.3.17
   ATP [cytoplasm] + D-Galactose [periplasm] + H2O [cytoplasm] -> ADP [cytoplasm] + D-Galactose [cytoplasm] + H+ [cytoplasm] + phosphate [cytoplasm]

90. Galactose Transport (Uniport), periplasmatic
   D-Galactose [periplasm] <-> D-Galactose [cytoplasm]

91. D-Glucosamine diffusion extracellular to periplasm
   D-Glucosamine [extracellular] <-> D-Glucosamine [periplasm]

92. D-glucosamine transport via PEP:Pyr PTS, periplasmatic
   D-Glucosamine [periplasm] + Phosphoenolpyruvate [cytoplasm] -> D-Glucosamine 6-phosphate [cytoplasm] + Pyruvate [cytoplasm]

93. D-gluconate diffusion extracellular to periplasm
   D-gluconate [extracellular] <-> D-gluconate [periplasm]

94. D-glucuronate diffusion extracellular to periplasm
   D-glucuronate [extracellular] <-> D-glucuronate [periplasm]

95. glucuronate transport in via proton symport, periplasmatic
   D-glucuronate [periplasm] + H+ [periplasm] <-> D-glucuronate [cytoplasm] + H+ [cytoplasm]

96. D-glucose diffusion extracellular to periplasm
   D-glucose [extracellular] <-> D-glucose [periplasm]

97. D-glucose transport via ABC system, periplasmatic, EC 3.6.3.17
   ATP [cytoplasm] + D-glucose [periplasm] + H2O [cytoplasm] -> ADP [cytoplasm] + D-glucose [cytoplasm] + H+ [cytoplasm] + phosphate [cytoplasm]

98. D-glucose transport via PEP:Pyr PTS, periplasmatic
   D-glucose [periplasm] + Phosphoenolpyruvate [cytoplasm] -> D-Glucose 6-phosphate [cytoplasm] + Pyruvate [cytoplasm]

99. L-glutamate diffusion extracellular to periplasm
   L-glutamate [extracellular] <-> L-glutamate [periplasm]

100. L-glutamate transport via proton symport, reversible, periplasmatic
   L-glutamate [periplasm] + H+ [periplasm] <-> L-glutamate [cytoplasm] + H+ [cytoplasm]

101. Major Facilitator (Mfs) Tcdb:2.A.18.6.3, periplasmatic
   L-glutamate [periplasm] + Sodium [periplasm] -> L-glutamate [cytoplasm] + Sodium [cytoplasm]

102. glycine betaine diffusion extracellular to periplasm
   glycine betaine [extracellular] <-> glycine betaine [periplasm]

103. Glycine betaine transport via ABC system, periplasmatic
   ATP [cytoplasm] + glycine betaine [periplasm] + H2O [cytoplasm] -> ADP [cytoplasm] + glycine betaine [cytoplasm] + H+ [cytoplasm] + phosphate [cytoplasm]

104. Reduced glutathione diffusion extracellular to periplasm
   Reduced glutathione [extracellular] <-> Reduced glutathione [periplasm]

105. glutathione transport, periplasmatic
   Reduced glutathione [periplasm] -> Reduced glutathione [cytoplasm]

106. Water diffusion extracellular to periplasm
   H2O [extracellular] <-> H2O [periplasm]

107. H2O Transport via Diffusion, periplasmatic
   H2O [periplasm] <-> H2O [cytoplasm]

108. Mercury (Hg+2) ABC transporter, periplasmatic
   ATP [cytoplasm] + H2O [cytoplasm] + Hg2+ [cytoplasm] -> ADP [cytoplasm] + H+ [cytoplasm] + Hg2+ [periplasm] + phosphate [cytoplasm]

109. Hg2+ diffusion extracellular to periplasm
   Hg2+ [extracellular] <-> Hg2+ [periplasm]

110. proton diffusion extracellular to periplasm
   H+ [extracellular] <-> H+ [periplasm]

111. L-isoleucine diffusion extracellular to periplasm
   L-isoleucine [extracellular] <-> L-isoleucine [periplasm]

112. L-isoleucine transport via ABC system, periplasmatic
   ATP [cytoplasm] + H2O [cytoplasm] + L-isoleucine [periplasm] -> ADP [cytoplasm] + H+ [cytoplasm] + L-isoleucine [cytoplasm] + phosphate [cytoplasm]

113. Inosine diffusion extracellular to periplasm
   Inosine [extracellular] <-> Inosine [periplasm]

114. Inosine Transport in via Proton Symport, Reversible, periplasmatic
   H+ [periplasm] + Inosine [periplasm] <-> H+ [cytoplasm] + Inosine [cytoplasm]

115. Isoniazid diffusion extracellular to periplasm
   Isoniazid [extracellular] <-> Isoniazid [periplasm]

116. Isoniazid permease, periplasmatic
   Isoniazid [periplasm] <-> Isoniazid [cytoplasm]

117. potassium diffusion extracellular to periplasm
   potassium [extracellular] <-> potassium [periplasm]

118. Lactulose diffusion extracellular to periplasm
   Lactulose [extracellular] <-> Lactulose [periplasm]

119. Lactulose transport via proton symport, periplasmatic
   H+ [periplasm] + Lactulose [periplasm] <-> H+ [cytoplasm] + Lactulose [cytoplasm]

120. L-lactate diffusion extracellular to periplasm
   L-lactate [extracellular] <-> L-lactate [periplasm]

121. L-Lactate Reversible Transport via Proton Symport, periplasmatic
   H+ [periplasm] + L-lactate [periplasm] <-> H+ [cytoplasm] + L-lactate [cytoplasm]

122. L-leucine diffusion extracellular to periplasm
   L-leucine [extracellular] <-> L-leucine [periplasm]

123. L-leucine transport via ABC system, periplasmatic
   ATP [cytoplasm] + H2O [cytoplasm] + L-leucine [periplasm] -> ADP [cytoplasm] + H+ [cytoplasm] + L-leucine [cytoplasm] + phosphate [cytoplasm]

124. Maltose diffusion extracellular to periplasm
   Maltose [extracellular] <-> Maltose [periplasm]

125. maltose transport via ABC system, periplasmatic, EC 3.6.3.19
   ATP [cytoplasm] + H2O [cytoplasm] + Maltose [periplasm] -> ADP [cytoplasm] + H+ [cytoplasm] + Maltose [cytoplasm] + phosphate [cytoplasm]

126. maltose transport via PEP:Pyr PTS, periplasmatic
   Maltose [periplasm] + Phosphoenolpyruvate [cytoplasm] -> Maltose 6-phosphate [cytoplasm] + Pyruvate [cytoplasm]

127. D-Mannose diffusion extracellular to periplasm
   D-Mannose [extracellular] <-> D-Mannose [periplasm]

128. mannose transport via ABC transporter, periplasmatic
   ATP [cytoplasm] + H2O [cytoplasm] + D-Mannose [periplasm] -> ADP [cytoplasm] + H+ [cytoplasm] + D-Mannose [cytoplasm] + phosphate [cytoplasm]

129. D-mannose transport via PEP:Pyr PTS, periplasmatic
   D-Mannose [periplasm] + Phosphoenolpyruvate [cytoplasm] -> D-Mannose 6-phosphate [cytoplasm] + Pyruvate [cytoplasm]

130. L-methionine diffusion extracellular to periplasm
   L-methionine [extracellular] <-> L-methionine [periplasm]

131. L-methionine reversible transport via proton symport, periplasmatic
   H+ [periplasm] + L-methionine [periplasm] <-> H+ [cytoplasm] + L-methionine [cytoplasm]

132. magnesium diffusion extracellular to periplasm
   magnesium [extracellular] <-> magnesium [periplasm]

133. magnesium transport via ABC system, periplasmatic
   ATP [cytoplasm] + H2O [cytoplasm] + magnesium [periplasm] -> ADP [cytoplasm] + H+ [cytoplasm] + magnesium [cytoplasm] + phosphate [cytoplasm]

134. magnesium transport in/out via permease (no H+), periplasmatic
   magnesium [cytoplasm] <-> magnesium [periplasm]

135. Mn2+ diffusion extracellular to periplasm
   Mn2+ [extracellular] <-> Mn2+ [periplasm]

136. manganese transport via ABC system, periplasmatic
   ATP [cytoplasm] + H2O [cytoplasm] + Mn2+ [periplasm] -> ADP [cytoplasm] + H+ [cytoplasm] + Mn2+ [cytoplasm] + phosphate [cytoplasm]

137. D-Mannitol diffusion extracellular to periplasm
   D-Mannitol [extracellular] <-> D-Mannitol [periplasm]

138. mannitol transport via PEP:Pyr PTS, periplasmatic
   D-Mannitol [periplasm] + Phosphoenolpyruvate [cytoplasm] -> D-Mannitol 1-phosphate [cytoplasm] + Pyruvate [cytoplasm]

139. Menaquinone 7 diffusion extracellular to periplasm
   Menaquinone 7 [extracellular] <-> Menaquinone 7 [periplasm]

140. Menaquinone secretion (menaquinone 7), periplasmatic
   Menaquinone 7 [periplasm] -> Menaquinone 7 [cytoplasm]

141. Sodium diffusion extracellular to periplasm
   Sodium [extracellular] <-> Sodium [periplasm]

142. Sodium Proton Antiporter (H:Na Is 1:1), periplasmatic
   H+ [periplasm] + Sodium [cytoplasm] <-> H+ [cytoplasm] + Sodium [periplasm]

143. Nitrosochloramphenicol diffusion extracellular to periplasm
   Nitrosochloramphenicol [extracellular] <-> Nitrosochloramphenicol [periplasm]

144. Nitrosochloramphenicol transport, reversible, hypothetical reaction, periplasmatic
   Nitrosochloramphenicol [periplasm] <-> Nitrosochloramphenicol [cytoplasm]

145. Transport of Ammonium ion, periplasmatic
   Ammonium [periplasm] <-> Ammonium [cytoplasm]

146. Ammonium diffusion extracellular to periplasm
   Ammonium [extracellular] <-> Ammonium [periplasm]

147. Nitrite diffusion extracellular to periplasm
   Nitrite [extracellular] <-> Nitrite [periplasm]

148. nitrite transport in via proton symport, reversible, periplasmatic
   H+ [periplasm] + Nitrite [periplasm] <-> H+ [cytoplasm] + Nitrite [cytoplasm]

149. Nitrate diffusion extracellular to periplasm
   Nitrate [extracellular] <-> Nitrate [periplasm]

150. nitrate transport in via proton symport, periplasmatic
   H+ [periplasm] + Nitrate [periplasm] -> H+ [cytoplasm] + Nitrate [cytoplasm]

151. Nitrazepam, Benzalin, Neozepam diffusion extracellular to periplasm
   Nitrazepam, Benzalin, Neozepam [extracellular] <-> Nitrazepam, Benzalin, Neozepam [periplasm]

152. Nitrazepam transport, reversible, hypothetical reaction, periplasmatic
   Nitrazepam, Benzalin, Neozepam [periplasm] <-> Nitrazepam, Benzalin, Neozepam [cytoplasm]

153. O2 transport in via diffusion, periplasmatic
   O2 [periplasm] -> O2 [cytoplasm]

154. O2 diffusion extracellular to periplasm
   O2 [extracellular] <-> O2 [periplasm]

155. Lead diffusion extracellular to periplasm
   Lead [extracellular] <-> Lead [periplasm]

156. Lead (Pb+2) ABC transporter, periplasmatic
   ATP [cytoplasm] + H2O [cytoplasm] + Lead [cytoplasm] -> ADP [cytoplasm] + H+ [cytoplasm] + Lead [periplasm] + phosphate [cytoplasm]

157. Protoheme diffusion extracellular to periplasm
   Protoheme [extracellular] <-> Protoheme [periplasm]

158. Heme transport via ABC system, periplasmatic
   ATP [cytoplasm] + H2O [cytoplasm] + Protoheme [periplasm] -> ADP [cytoplasm] + H+ [cytoplasm] + Protoheme [cytoplasm] + phosphate [cytoplasm]

159. L-phenylalanine diffusion extracellular to periplasm
   L-phenylalanine [extracellular] <-> L-phenylalanine [periplasm]

160. L-phenylalanine reversible transport via proton symport, periplasmatic
   H+ [periplasm] + L-phenylalanine [periplasm] <-> H+ [cytoplasm] + L-phenylalanine [cytoplasm]

161. phosphate transport via ABC system, periplasmatic
   ATP [cytoplasm] + H2O [cytoplasm] + phosphate [periplasm] -> ADP [cytoplasm] + H+ [cytoplasm] + 2 phosphate [cytoplasm]

162. Transport of Orthophosphate, periplasmatic
   H+ [periplasm] + phosphate [periplasm] <-> H+ [cytoplasm] + phosphate [cytoplasm]

163. hydrogenphosphate diffusion extracellular to periplasm
   phosphate [extracellular] <-> phosphate [periplasm]

164. Diphosphate exporter, periplasmatic
   Diphosphate [cytoplasm] -> Diphosphate [periplasm]

165. Diphosphate diffusion extracellular to periplasm
   Diphosphate [extracellular] <-> Diphosphate [periplasm]

166. L-proline diffusion extracellular to periplasm
   L-proline [extracellular] <-> L-proline [periplasm]

167. L-proline transport via ABC system, periplasmatic
   ATP [cytoplasm] + H2O [cytoplasm] + L-proline [periplasm] -> ADP [cytoplasm] + H+ [cytoplasm] + phosphate [cytoplasm] + L-proline [cytoplasm]

168. D-ribose diffusion extracellular to periplasm
   D-ribose [extracellular] <-> D-ribose [periplasm]

169. D-ribose transport via ABC system, periplasmatic, EC 3.6.3.17
   ATP [cytoplasm] + H2O [cytoplasm] + D-ribose [periplasm] -> ADP [cytoplasm] + H+ [cytoplasm] + phosphate [cytoplasm] + D-ribose [cytoplasm]

170. D-ribose transport out via ABC system, periplasmatic
   ATP [cytoplasm] + H2O [cytoplasm] + D-ribose [cytoplasm] -> ADP [cytoplasm] + H+ [cytoplasm] + phosphate [cytoplasm] + D-ribose [periplasm]

171. L-Rhamnose diffusion extracellular to periplasm
   L-Rhamnose [extracellular] <-> L-Rhamnose [periplasm]

172. L-rhamnose transport via proton symport, periplasmatic
   H+ [periplasm] + L-Rhamnose [periplasm] <-> H+ [cytoplasm] + L-Rhamnose [cytoplasm]

173. Salicin diffusion extracellular to periplasm
   Salicin [extracellular] <-> Salicin [periplasm]

174. salicin transport via PEP:Pyr PTS, periplasmatic
   Phosphoenolpyruvate [cytoplasm] + Salicin [periplasm] -> Pyruvate [cytoplasm] + Salicin 6-phosphate [cytoplasm]

175. D-glucitol diffusion extracellular to periplasm
   D-glucitol [extracellular] <-> D-glucitol [periplasm]

176. D sorbitol transport via PEPPyr PTS, periplasmatic
   Phosphoenolpyruvate [cytoplasm] + D-glucitol [periplasm] -> Pyruvate [cytoplasm] + D-Sorbitol 6-phosphate [cytoplasm]

177. sulfate diffusion extracellular to periplasm
   sulfate [extracellular] <-> sulfate [periplasm]

178. sulfate transport via ABC system, periplasmatic, EC 3.6.3.25
   ATP [cytoplasm] + H2O [cytoplasm] + sulfate [periplasm] -> ADP [cytoplasm] + H+ [cytoplasm] + phosphate [cytoplasm] + sulfate [cytoplasm]

179. Spermidine diffusion extracellular to periplasm
   Spermidine [extracellular] <-> Spermidine [periplasm]

180. spermidine transport via ABC system, periplasmatic, EC 3.6.3.31
   ATP [cytoplasm] + H2O [cytoplasm] + Spermidine [periplasm] -> ADP [cytoplasm] + H+ [cytoplasm] + phosphate [cytoplasm] + Spermidine [cytoplasm]

181. starch, structure 1 (1,6-{7[1,4-Glc], 4[1,4-Glc]}) diffusion extracellular to periplasm
   starch, structure 1 (1,6-{7[1,4-Glc], 4[1,4-Glc]}) [extracellular] <-> starch, structure 1 (1,6-{7[1,4-Glc], 4[1,4-Glc]}) [periplasm]

182. starch, structure 2 (1,6-{2[1,4-Glc], [1,4-Glc]}) diffusion extracellular to periplasm
   starch, structure 2 (1,6-{2[1,4-Glc], [1,4-Glc]}) [extracellular] <-> starch, structure 2 (1,6-{2[1,4-Glc], [1,4-Glc]}) [periplasm]

183. Succinate diffusion extracellular to periplasm
   Succinate [extracellular] <-> Succinate [periplasm]

184. succinate transport via proton symport, periplasmatic
   H+ [periplasm] + Succinate [periplasm] <-> H+ [cytoplasm] + Succinate [cytoplasm]

185. Sucrose diffusion extracellular to periplasm
   Sucrose [extracellular] <-> Sucrose [periplasm]

186. sucrose transport via PEP:Pyr PTS, periplasmatic
   Phosphoenolpyruvate [cytoplasm] + Sucrose [periplasm] -> Pyruvate [cytoplasm] + Sucrose 6-phosphate [cytoplasm]

187. Thiamin diffusion extracellular to periplasm
   Thiamin [extracellular] <-> Thiamin [periplasm]

188. thiamine transport via ABC system, periplasmatic
   ATP [cytoplasm] + H2O [cytoplasm] + Thiamin [periplasm] -> ADP [cytoplasm] + H+ [cytoplasm] + phosphate [cytoplasm] + Thiamin [cytoplasm]

189. L-threonine diffusion extracellular to periplasm
   L-threonine [extracellular] <-> L-threonine [periplasm]

190. L-threonine reversible transport via proton symport, periplasmatic
   H+ [periplasm] + L-threonine [periplasm] <-> H+ [cytoplasm] + L-threonine [cytoplasm]

191. Thymidine diffusion extracellular to periplasm
   Thymidine [extracellular] <-> Thymidine [periplasm]

192. Thymidine Transport in via Proton Symport Reversible, periplasmatic
   H+ [periplasm] + Thymidine [periplasm] <-> H+ [cytoplasm] + Thymidine [cytoplasm]

193. Trehalose diffusion extracellular to periplasm
   Trehalose [extracellular] <-> Trehalose [periplasm]

194. trehalose transport via PEP:Pyr PTS, periplasmatic, EC 2.7.1.69
   Phosphoenolpyruvate [cytoplasm] + Trehalose [periplasm] -> Pyruvate [cytoplasm] + alpha,alpha-Trehalose 6-phosphate [cytoplasm]

195. thiosulfate(2-) diffusion extracellular to periplasm
   thiosulfate(2-) [extracellular] <-> thiosulfate(2-) [periplasm]

196. thiosulfate transport via ABC system, periplasmatic, EC 3.6.3.25
   ATP [cytoplasm] + H2O [cytoplasm] + thiosulfate(2-) [periplasm] -> ADP [cytoplasm] + H+ [cytoplasm] + phosphate [cytoplasm] + thiosulfate(2-) [cytoplasm]

197. L-tyrosine diffusion extracellular to periplasm
   L-tyrosine [extracellular] <-> L-tyrosine [periplasm]

198. L-tyrosine reversible transport via proton symport, periplasmatic
   H+ [periplasm] + L-tyrosine [periplasm] <-> H+ [cytoplasm] + L-tyrosine [cytoplasm]

199. Uridine diffusion extracellular to periplasm
   Uridine [extracellular] <-> Uridine [periplasm]

200. Uridine Transport in via Proton Symport Reversible, periplasmatic
   H+ [periplasm] + Uridine [periplasm] <-> H+ [cytoplasm] + Uridine [cytoplasm]

201. L-valine diffusion extracellular to periplasm
   L-valine [extracellular] <-> L-valine [periplasm]

202. L-valine transport via ABC system, periplasmatic
   ATP [cytoplasm] + H2O [cytoplasm] + L-valine [periplasm] -> ADP [cytoplasm] + H+ [cytoplasm] + phosphate [cytoplasm] + L-valine [cytoplasm]

203. aldehydo-D-xylose diffusion extracellular to periplasm
   aldehydo-D-xylose [extracellular] <-> aldehydo-D-xylose [periplasm]

204. D-xylose transport via ABC system, periplasmatic
   ATP [cytoplasm] + H2O [cytoplasm] + aldehydo-D-xylose [periplasm] -> ADP [cytoplasm] + H+ [cytoplasm] + phosphate [cytoplasm] + aldehydo-D-xylose [cytoplasm]

Subsystem: Transport, periplasmatic